Selenoamino acid metabolism in Pseudomonas aeruginosa PA21 ST175
Subsystem of AGORA2 Pseudomonas aeruginosa PA21 ST175, a genome-scale metabolic model of Pseudomonas aeruginosa PA21 ST175, version 2.01. It holds 5 reactions and 11 genes.
Reactions are grouped by the subsystem they have in other AGORA2 strains.

1. Cystathionine Gamma-Lyase (HMR_7137), EC 4.4.1.1
   H2O + selenomethionine ⇌ 2-Oxobutanoate + Methaneselenol + Ammonium  (cytoplasm)
   Genes: 1285581.3.2678.peg

2. Se-Adenosylselenohomocysteine Hydrolase (SEAHCYSHYD), EC 3.3.1.1
   H2O + Se-Adenosylselenohomocysteine → Adenosine + Selenohomocysteine  (cytoplasm)
   Genes: H123_RS07845 or H123_RS25020 or H123_RS24200

3. Selanocystathionine Beta-Synthase (SELCYSTS), EC 4.2.1.22
   Selenohomocysteine + L-serine → H2O + Selenocystathionine  (cytoplasm)
   Genes: WP_003100955.1 or H123_RS13230

4. Selenophosphate Synthase (SELNPS), EC 2.7.9.3
   ATP + H2O + Selenide → AMP + phosphate + Selenophosphate  (cytoplasm)
   Genes: H123_RS07665 or WP_003097617.1 or WP_003099577.1 or WP_003102047.1

5. selenocysteine synthase (SELCYSS), EC 2.9.1.1
   Selenophosphate + L-Seryl-tRNA(Sec) → H+ + phosphate + L-Selenocysteinyl-tRNA(Sec)  (cytoplasm)
   Genes: WP_003105021.1